Metabolic pathways - Bacillus cytotoxicus (part 4 of 7)
KEGG pathway bcy01100
Organism: Bacillus cytotoxicus (Prokaryotes > Bacteria > Bacilli > Bacillus)
Derived from the reference map by orthology, which does not show that the pathway is active here.

Pentose phosphate pathway (Pentose phosphate cycle) (module M00004, partly present)
(6) D-Ribose 5-phosphate + D-Xylulose 5-phosphate <=> Sedoheptulose 7-phosphate + D-Glyceraldehyde 3-phosphate. Reaction R01641 (Bcer98_2336), as in step 3 of module M00007.
(7) Sedoheptulose 7-phosphate + D-Glyceraldehyde 3-phosphate <=> D-Erythrose 4-phosphate + D-Fructose 6-phosphate. Reaction R08575 (Bcer98_0565), as in step 2 of module M00007.
(8) D-Erythrose 4-phosphate + D-Xylulose 5-phosphate <=> D-Fructose 6-phosphate + D-Glyceraldehyde 3-phosphate. Reaction R01067 (Bcer98_2336), as in step 1 of module M00007.
(9) D-Fructose 6-phosphate <=> alpha-D-Glucose 6-phosphate. Reaction R13199 (Bcer98_3509), as in step 2 of module M00001.
(10) alpha-D-Glucose 6-phosphate <=> beta-D-Glucose 6-phosphate (R02739, EC 5.3.1.9). Catalysed by glucose-6-phosphate isomerase: Bcer98_3509.

Heme biosynthesis, plants and bacteria, glutamate => heme (module M00121, partly present)
(1) L-Glutamate <=> L-Glutamyl-tRNA(Glu). tRNA(Glu) + L-Glutamate + ATP <=> L-Glutamyl-tRNA(Glu) + Diphosphate + AMP (R05578, EC 6.1.1.24). Catalysed by nondiscriminating glutamyl-tRNA synthetase: Bcer98_0082.
(2) L-Glutamyl-tRNA(Glu) <=> (S)-4-Amino-5-oxopentanoate. Reaction R04109 (Bcer98_3182), as in step 1 of module M00926.
(3) (S)-4-Amino-5-oxopentanoate <=> 5-Aminolevulinate. Reaction R02272 (Bcer98_0453, Bcer98_3177), as in step 2 of module M00926.
(4) 5-Aminolevulinate <=> Porphobilinogen. Reaction R00036 (Bcer98_3178), as in step 3 of module M00926.
(5) Porphobilinogen <=> Hydroxymethylbilane. Reaction R00084 (Bcer98_3180), as in step 4 of module M00926.
(6) Hydroxymethylbilane <=> Uroporphyrinogen III. Reaction R03165 (Bcer98_3179, Bcer98_0206), as in step 5 of module M00926.
(7) Uroporphyrinogen III <=> Coproporphyrinogen III. Reaction R03197 (Bcer98_0824), as in step 6 of module M00926.
(8) Coproporphyrinogen III <=> Protoporphyrinogen IX. Coproporphyrinogen III + 2 S-Adenosyl-L-methionine <=> Protoporphyrinogen IX + 2 CO2 + 2 L-Methionine + 2 5'-Deoxyadenosine (R06895, EC 1.3.98.3). Catalysed by oxygen-independent coproporphyrinogen III oxidase: Bcer98_0706, Bcer98_3043.
(9) Protoporphyrinogen IX <=> Protoporphyrin. Protoporphyrinogen IX + 3 Oxygen <=> Protoporphyrin + 3 Hydrogen peroxide (R03222, EC 1.3.3.4). Catalysed by protoporphyrinogen/coproporphyrinogen III oxidase: Bcer98_0826, Bcer98_1774.
(10) Protoporphyrin <=> Heme. Protoporphyrin + Fe2+ <=> Heme + 2 H+ (R00310, EC 4.98.1.1). Catalysed by protoporphyrin/coproporphyrin ferrochelatase: Bcer98_0825, Bcer98_0873.

Histidine biosynthesis, PRPP => histidine (module M00026, partly present)
(1) 5-Phospho-alpha-D-ribose 1-diphosphate <=> 1-(5-Phospho-D-ribosyl)-ATP. 1-(5-Phospho-D-ribosyl)-ATP + Diphosphate <=> ATP + 5-Phospho-alpha-D-ribose 1-diphosphate (R01071, EC 2.4.2.17). Catalysed by ATP phosphoribosyltransferase: Bcer98_1128.
(2) 1-(5-Phospho-D-ribosyl)-ATP <=> Phosphoribosyl-AMP. 1-(5-Phospho-D-ribosyl)-ATP + H2O <=> Phosphoribosyl-AMP + Diphosphate (R04035, EC 3.6.1.31). Catalysed by phosphoribosyl-ATP pyrophosphohydrolase: Bcer98_1135.
(3) Phosphoribosyl-AMP <=> 5-(5-Phospho-D-ribosylaminoformimino)-1-(5-phosphoribosyl)-imidazole-4-carboxamide. Phosphoribosyl-AMP + H2O <=> 5-(5-Phospho-D-ribosylaminoformimino)-1-(5-phosphoribosyl)-imidazole-4-carboxamide (R04037, EC 3.5.4.19). Catalysed by phosphoribosyl-AMP cyclohydrolase: Bcer98_1134.
(4) 5-(5-Phospho-D-ribosylaminoformimino)-1-(5-phosphoribosyl)-imidazole-4-carboxamide <=> N-(5'-Phospho-D-1'-ribulosylformimino)-5-amino-1-(5''-phospho-D-ribosyl)-4-imidazolecarboxamide (R04640, EC 5.3.1.16). Catalysed by phosphoribosylformimino-5-aminoimidazole carboxamide ribotide isomerase: Bcer98_1132.
(5) N-(5'-Phospho-D-1'-ribulosylformimino)-5-amino-1-(5''-phospho-D-ribosyl)-4-imidazolecarboxamide <=> D-erythro-1-(Imidazol-4-yl)glycerol 3-phosphate. N-(5'-Phospho-D-1'-ribulosylformimino)-5-amino-1-(5''-phospho-D-ribosyl)-4-imidazolecarboxamide + L-Glutamine <=> D-erythro-1-(Imidazol-4-yl)glycerol 3-phosphate + 1-(5'-Phosphoribosyl)-5-amino-4-imidazolecarboxamide + L-Glutamate (R04558, EC 4.3.2.10). Catalysed by imidazole glycerol-phosphate synthase subunit HisF: Bcer98_1133; imidazole glycerol-phosphate synthase subunit HisH: Bcer98_1131.
(6) D-erythro-1-(Imidazol-4-yl)glycerol 3-phosphate <=> 3-(Imidazol-4-yl)-2-oxopropyl phosphate. D-erythro-1-(Imidazol-4-yl)glycerol 3-phosphate <=> 3-(Imidazol-4-yl)-2-oxopropyl phosphate + H2O (R03457, EC 4.2.1.19). Catalysed by imidazoleglycerol-phosphate dehydratase: Bcer98_1130.
(7) 3-(Imidazol-4-yl)-2-oxopropyl phosphate <=> L-Histidinol phosphate. L-Histidinol phosphate + 2-Oxoglutarate <=> 3-(Imidazol-4-yl)-2-oxopropyl phosphate + L-Glutamate (R03243, EC 2.6.1.9). Catalysed by histidinol-phosphate aminotransferase: Bcer98_1241.
(8) L-Histidinol phosphate <=> L-Histidinol. Reaction R03013. No gene is listed for this step.
(9) L-Histidinol <=> L-Histidinal. L-Histidinol + NAD+ <=> L-Histidinal + NADH + H+ (R03012, EC 1.1.1.23). Catalysed by histidinol dehydrogenase: Bcer98_1129.
(10) L-Histidinal <=> L-Histidine. L-Histidinal + H2O + NAD+ <=> L-Histidine + NADH + H+ (R01163, EC 1.1.1.23). Catalysed by histidinol dehydrogenase: Bcer98_1129.

Lysine biosynthesis, succinyl-DAP pathway, aspartate => lysine (module M00016, partly present)
(1) L-Aspartate <=> 4-Phospho-L-aspartate. Reaction R00480 (Bcer98_1430, Bcer98_2452), as in step 1 of module M00525.
(2) 4-Phospho-L-aspartate <=> L-Aspartate 4-semialdehyde. Reaction R02291 (Bcer98_2453), as in step 2 of module M00525.
(3) L-Aspartate 4-semialdehyde <=> (2S,4S)-4-Hydroxy-2,3,4,5-tetrahydrodipicolinate. Reaction R10147 (Bcer98_0964, Bcer98_2451), as in step 3 of module M00525.
(4) (2S,4S)-4-Hydroxy-2,3,4,5-tetrahydrodipicolinate <=> 2,3,4,5-Tetrahydrodipicolinate. Reaction R04198 (Bcer98_1256), as in step 4 of module M00525. Alternatively: Reaction R04199 (Bcer98_1256), as in step 4 of module M00525.
(5) 2,3,4,5-Tetrahydrodipicolinate <=> N-Succinyl-2-L-amino-6-oxoheptanedioate. Reaction R04365. No gene is listed for this step.
(6) N-Succinyl-2-L-amino-6-oxoheptanedioate <=> N-Succinyl-LL-2,6-diaminoheptanedioate. N-Succinyl-LL-2,6-diaminoheptanedioate + 2-Oxoglutarate <=> N-Succinyl-2-L-amino-6-oxoheptanedioate + L-Glutamate (R04475, EC 2.6.1.17). Catalysed by acetylornithine/N-succinyldiaminopimelate aminotransferase: Bcer98_2826.
(7) N-Succinyl-LL-2,6-diaminoheptanedioate <=> LL-2,6-Diaminoheptanedioate. N-Succinyl-LL-2,6-diaminoheptanedioate + H2O <=> Succinate + LL-2,6-Diaminoheptanedioate (R02734, EC 3.5.1.18). Catalysed by succinyl-diaminopimelate desuccinylase: Bcer98_3367.
(8) LL-2,6-Diaminoheptanedioate <=> meso-2,6-Diaminoheptanedioate. Reaction R02735 (Bcer98_3545), as in step 8 of module M00525.
(9) meso-2,6-Diaminoheptanedioate <=> L-Lysine. Reaction R00451 (Bcer98_0160, Bcer98_1141), as in step 9 of module M00525.

Thiamine biosynthesis, prokaryotes, AIR (+ DXP/glycine) => TMP/TPP (module M00895, partly present)
(1) Sulfur-carrier protein <=> Adenylyl-[sulfur-carrier protein]. Sulfur-carrier protein + ATP <=> Adenylyl-[sulfur-carrier protein] + Diphosphate (R07459, EC 2.7.7.73). Catalysed by sulfur carrier protein ThiS adenylyltransferase: Bcer98_0620.
(2) Adenylyl-[sulfur-carrier protein] <=> Thiocarboxy-[sulfur-carrier protein]. [Enzyme]-S-sulfanylcysteine + Adenylyl-[sulfur-carrier protein] + Reduced acceptor <=> AMP + Thiocarboxy-[sulfur-carrier protein] + [Enzyme]-cysteine + Acceptor (R07461, EC 2.8.1.4). Catalysed by tRNA uracil 4-sulfurtransferase: Bcer98_3319.
(3) New starting compound: Glycine <=> Iminoglycine. Glycine + Oxygen <=> Iminoglycine + Hydrogen peroxide (R07463, EC 1.4.3.19). Catalysed by glycine oxidase: Bcer98_0617.
(4) 1-Deoxy-D-xylulose 5-phosphate + Iminoglycine + Thiocarboxy-[sulfur-carrier protein] <=> 2-[(2R,5Z)-2-Carboxy-4-methylthiazol-5(2H)-ylidene]ethyl phosphate. 1-Deoxy-D-xylulose 5-phosphate + Iminoglycine + Thiocarboxy-[sulfur-carrier protein] <=> 2-[(2R,5Z)-2-Carboxy-4-methylthiazol-5(2H)-ylidene]ethyl phosphate + Sulfur-carrier protein + 2 H2O (R10247, EC 2.8.1.10). Catalysed by thiazole synthase: Bcer98_0619.
(5) 2-[(2R,5Z)-2-Carboxy-4-methylthiazol-5(2H)-ylidene]ethyl phosphate <=> 2-(2-Carboxy-4-methylthiazol-5-yl)ethyl phosphate (R09977, EC 5.3.99.10). Catalysed by thiazole tautomerase (transcriptional regulator TenI): Bcer98_0616.
(6) New starting compound: Aminoimidazole ribotide <=> 4-Amino-2-methyl-5-(phosphooxymethyl)pyrimidine. Aminoimidazole ribotide + S-Adenosyl-L-methionine <=> 4-Amino-2-methyl-5-(phosphooxymethyl)pyrimidine + 5'-Deoxyadenosine + L-Methionine + Formate + CO (R03472, EC 4.1.99.17). Catalysed by phosphomethylpyrimidine synthase: Bcer98_3762.
(7) 4-Amino-2-methyl-5-(phosphooxymethyl)pyrimidine <=> 4-Amino-5-hydroxymethyl-2-methylpyrimidine diphosphate. Reaction R04509 (Bcer98_0621), as in step 3 of module M00899.
(8) 4-Amino-5-hydroxymethyl-2-methylpyrimidine diphosphate + 2-(2-Carboxy-4-methylthiazol-5-yl)ethyl phosphate <=> Thiamin monophosphate. 4-Amino-5-hydroxymethyl-2-methylpyrimidine diphosphate + 2-(2-Carboxy-4-methylthiazol-5-yl)ethyl phosphate <=> Thiamin monophosphate + Diphosphate + CO2 (R10712, EC 2.5.1.3). Catalysed by thiamine-phosphate pyrophosphorylase: Bcer98_0364.
(9) Thiamin monophosphate <=> Thiamin diphosphate. Reaction R00617. No gene is listed for this step.

De novo pyrimidine biosynthesis, glutamine (+ PRPP) => UMP (module M00051, partly present)
(1) L-Glutamine <=> Carbamoyl phosphate. 2 ATP + L-Glutamine + HCO3- + H2O <=> 2 ADP + Orthophosphate + L-Glutamate + Carbamoyl phosphate (R00575, EC 6.3.5.5). Catalysed by carbamoyl-phosphate synthase large subunit: Bcer98_2535; carbamoyl-phosphate synthase small subunit: Bcer98_2536.
(2) Carbamoyl phosphate <=> N-Carbamoyl-L-aspartate. Carbamoyl phosphate + L-Aspartate <=> Orthophosphate + N-Carbamoyl-L-aspartate (R01397, EC 2.1.3.2). Catalysed by aspartate carbamoyltransferase catalytic subunit: Bcer98_2538.
(3) N-Carbamoyl-L-aspartate <=> (S)-Dihydroorotate. (S)-Dihydroorotate + H2O <=> N-Carbamoyl-L-aspartate (R01993, EC 3.5.2.3). Catalysed by dihydroorotase: Bcer98_2537.
(4) (S)-Dihydroorotate <=> Orotate. (S)-Dihydroorotate + NAD+ <=> Orotate + H+ + NADH (R01869, EC 1.3.1.14). Catalysed by dihydroorotate dehydrogenase electron transfer subunit: Bcer98_2534; dihydroorotate dehydrogenase (NAD+) catalytic subunit: Bcer98_2533.
(5) Orotate + 5-Phospho-alpha-D-ribose 1-diphosphate <=> Orotidine 5'-phosphate. Orotidine 5'-phosphate + Diphosphate <=> Orotate + 5-Phospho-alpha-D-ribose 1-diphosphate (R01870, EC 2.4.2.10). Catalysed by orotate phosphoribosyltransferase: Bcer98_2531.
(6) Orotidine 5'-phosphate <=> UMP. Orotidine 5'-phosphate <=> UMP + CO2 (R00965, EC 4.1.1.23). Catalysed by orotidine-5'-phosphate decarboxylase: Bcer98_2532.

Leucine degradation, leucine => acetoacetate + acetyl-CoA (module M00036, partly present)
(1) L-Leucine <=> 4-Methyl-2-oxopentanoate. L-Leucine + 2-Oxoglutarate <=> 4-Methyl-2-oxopentanoate + L-Glutamate (R01090, EC 2.6.1.42). Catalysed by branched-chain amino acid aminotransferase: Bcer98_1444.
(2) 4-Methyl-2-oxopentanoate + Enzyme N6-(lipoyl)lysine => [Dihydrolipoyllysine-residue (2-methylpropanoyl)transferase] S-(3-methylbutanoyl)dihydrolipoyllysine. 4-Methyl-2-oxopentanoate + Thiamin diphosphate <=> 3-Methyl-1-hydroxybutyl-ThPP + CO2 (R07601, EC 1.2.4.4). Catalysed by 2-oxoisovalerate dehydrogenase E1 component subunit alpha: Bcer98_2856; 2-oxoisovalerate dehydrogenase E1 component subunit beta: Bcer98_2855. Then: 3-Methyl-1-hydroxybutyl-ThPP + Enzyme N6-(lipoyl)lysine <=> [Dihydrolipoyllysine-residue (2-methylpropanoyl)transferase] S-(3-methylbutanoyl)dihydrolipoyllysine + Thiamin diphosphate (R07602, EC 1.2.4.4). Catalysed by 2-oxoisovalerate dehydrogenase E1 component subunit alpha: Bcer98_2856; 2-oxoisovalerate dehydrogenase E1 component subunit beta: Bcer98_2855.
(3) [Dihydrolipoyllysine-residue (2-methylpropanoyl)transferase] S-(3-methylbutanoyl)dihydrolipoyllysine <=> 3-Methylbutanoyl-CoA + Enzyme N6-(dihydrolipoyl)lysine. 3-Methylbutanoyl-CoA + Enzyme N6-(dihydrolipoyl)lysine <=> CoA + [Dihydrolipoyllysine-residue (2-methylpropanoyl)transferase] S-(3-methylbutanoyl)dihydrolipoyllysine (R04097, EC 2.3.1.168). Catalysed by 2-oxoisovalerate dehydrogenase E2 component (dihydrolipoyl transacylase): Bcer98_2854.
(4) Enzyme N6-(dihydrolipoyl)lysine <=> Enzyme N6-(lipoyl)lysine. Reaction R07618 (Bcer98_2671, Bcer98_2857), as in step 6 of module M00009.
(5) From the product of step 3: 3-Methylbutanoyl-CoA <=> 3-Methylcrotonyl-CoA. Reaction R04095. No gene is listed for this step.
(6) 3-Methylcrotonyl-CoA <=> 3-Methylglutaconyl-CoA. Reaction R04138. No gene is listed for this step.
(7) 3-Methylglutaconyl-CoA <=> (S)-3-Hydroxy-3-methylglutaryl-CoA. Reaction R02085. No gene is listed for this step.
(8) (S)-3-Hydroxy-3-methylglutaryl-CoA <=> Acetoacetate. (S)-3-Hydroxy-3-methylglutaryl-CoA <=> Acetyl-CoA + Acetoacetate (R01360, EC 4.1.3.4). Catalysed by hydroxymethylglutaryl-CoA lyase: Bcer98_1805.

NAD biosynthesis, tryptophan => quinolinate => NAD (module M00912, partly present)
(1) L-Tryptophan <=> L-Formylkynurenine. L-Tryptophan + Oxygen <=> L-Formylkynurenine (R00678, EC 1.13.11.11). Catalysed by tryptophan 2,3-dioxygenase: Bcer98_1901.
(2) L-Formylkynurenine <=> L-Kynurenine. L-Formylkynurenine + H2O <=> Formate + L-Kynurenine (R01959, EC 3.5.1.9). Catalysed by arylformamidase: Bcer98_1902.
(3) L-Kynurenine <=> 3-Hydroxy-L-kynurenine. Reaction R01960. No gene is listed for this step.
(4) 3-Hydroxy-L-kynurenine <=> 3-Hydroxyanthranilate. 3-Hydroxy-L-kynurenine + H2O <=> 3-Hydroxyanthranilate + L-Alanine (R02668, EC 3.7.1.3). Catalysed by kynureninase: Bcer98_1903.
(5) 3-Hydroxyanthranilate <=> 2-Amino-3-carboxymuconate semialdehyde. Reaction R02665. No gene is listed for this step.
(6) 2-Amino-3-carboxymuconate semialdehyde <=> Quinolinate. Quinolinate + H2O <=> 2-Amino-3-carboxymuconate semialdehyde (R04293). Non-enzymatic.
(7) Quinolinate <=> Nicotinate D-ribonucleotide. Reaction R03348 (Bcer98_3144), as in step 3 of module M00115.
(8) Nicotinate D-ribonucleotide <=> Deamino-NAD+. Reaction R03005 (Bcer98_3058), as in step 4 of module M00115.
(9) Deamino-NAD+ <=> NAD+. Reaction R00189 (Bcer98_1510), as in step 5 of module M00115.

Homoprotocatechuate degradation, homoprotocatechuate => 2-oxohept-3-enedioate (module M00533, partly present)
(1) 3,4-Dihydroxyphenylacetate <=> 2-Hydroxy-5-carboxymethylmuconate semialdehyde. Reaction R03303. No gene is listed for this step.
(2) 2-Hydroxy-5-carboxymethylmuconate semialdehyde <=> 5-Carboxymethyl-2-hydroxymuconate. 2-Hydroxy-5-carboxymethylmuconate semialdehyde + NAD+ + H2O <=> 5-Carboxymethyl-2-hydroxymuconate + NADH + H+ (R04418, EC 1.2.1.60). Catalysed by 5-carboxymethyl-2-hydroxymuconic-semialdehyde dehydrogenase: Bcer98_0965.
(3) 5-Carboxymethyl-2-hydroxymuconate <=> 5-Carboxy-2-oxohept-3-enedioate (R04379, EC 5.3.3.10). Catalysed by 5-carboxymethyl-2-hydroxymuconate isomerase: Bcer98_0973.
(4) 5-Carboxy-2-oxohept-3-enedioate <=> 2-Hydroxyhepta-2,4-dienedioate. 5-Carboxy-2-oxohept-3-enedioate <=> 2-Hydroxyhepta-2,4-dienedioate + CO2 (R04380, EC 4.1.1.68). Catalysed by 5-oxopent-3-ene-1,2,5-tricarboxylate decarboxylase / 2-hydroxyhepta-2,4-diene-1,7-dioate isomerase: Bcer98_0971, Bcer98_0972.
(5) 2-Hydroxyhepta-2,4-dienedioate <=> 2-Oxohept-3-enedioate. 2-Oxohept-3-enedioate <=> 2-Hydroxyhepta-2,4-dienedioate (R04134, EC 5.3.3.-). Catalysed by 5-oxopent-3-ene-1,2,5-tricarboxylate decarboxylase / 2-hydroxyhepta-2,4-diene-1,7-dioate isomerase: Bcer98_0971, Bcer98_0972.

Assimilatory nitrate reduction, nitrate => ammonia (module M00531, partly present)
(1) Nitrate <=> Nitrite. Nitrite + Acceptor + H2O <=> Nitrate + Reduced acceptor (R00798, EC 1.7.99.-). Catalysed by nitrate reductase / nitrite oxidoreductase, alpha subunit: Bcer98_3399; nitrate reductase / nitrite oxidoreductase, beta subunit: Bcer98_3400; nitrate reductase gamma subunit: Bcer98_3402.
(2) Nitrite <=> Ammonia. Ammonia + 2 H2O + 6 Oxidized ferredoxin <=> Nitrite + 6 Reduced ferredoxin + 6 H+ (R00790, EC 1.7.7.1). Catalysed by ferredoxin-nitrite reductase: Bcer98_1146. Alternatively: Ammonia + 3 NAD+ + 2 H2O <=> Nitrite + 3 NADH + 3 H+ (R00787, EC 1.7.1.4). Catalysed by nitrite reductase [NAD(P)H] small subunit: Bcer98_0207; nitrite reductase [NAD(P)H] large subunit: Bcer98_0208. Alternatively: Ammonia + 3 NADP+ + 2 H2O <=> Nitrite + 3 NADPH + 3 H+ (R00789, EC 1.7.1.4). Catalysed by nitrite reductase [NAD(P)H] small subunit: Bcer98_0207; nitrite reductase [NAD(P)H] large subunit: Bcer98_0208.

Adenine ribonucleotide degradation, AMP => Urate (module M00958, partly present)
(1) AMP <=> IMP. Reaction R00181. No gene is listed for this step.
(2) IMP <=> Inosine. IMP + H2O <=> Inosine + Orthophosphate (R01126, EC 3.1.3.5). Catalysed by 5'-nucleotidase: Bcer98_1162, Bcer98_2799.
(3) From the substrate of step 1: AMP <=> Adenosine. AMP + H2O <=> Adenosine + Orthophosphate (R00183, EC 3.1.3.5). Catalysed by 5'-nucleotidase: Bcer98_1162, Bcer98_2799.
(4) Adenosine <=> Inosine. Adenosine + H2O <=> Inosine + Ammonia (R01560, EC 3.5.4.4). Catalysed by purine-nucleoside/S-methyl-5'-thioadenosine phosphorylase / adenosine deaminase: Bcer98_2550.
(5) Inosine <=> Hypoxanthine. Inosine + Orthophosphate <=> Hypoxanthine + alpha-D-Ribose 1-phosphate (R01863, EC 2.4.2.1). Catalysed by purine-nucleoside phosphorylase: Bcer98_2785; purine-nucleoside phosphorylase: Bcer98_1187; purine-nucleoside/S-methyl-5'-thioadenosine phosphorylase / adenosine deaminase: Bcer98_2550.
(6) Hypoxanthine <=> Xanthine. Reaction R01768 or R01769. No gene is listed for this step.
(7) Xanthine <=> Urate. Reaction R02103 or R02107. No gene is listed for this step.

GABA (gamma-Aminobutyrate) shunt (module M00027, partly present)
(1) L-Glutamate <=> 4-Aminobutanoate. Reaction R00261. No gene is listed for this step.
(2) 4-Aminobutanoate <=> Succinate semialdehyde. 4-Aminobutanoate + 2-Oxoglutarate <=> Succinate semialdehyde + L-Glutamate (R01648, EC 2.6.1.19). Catalysed by 4-aminobutyrate aminotransferase / (S)-3-amino-2-methylpropionate transaminase / 5-aminovalerate transaminase: Bcer98_0303.
(3) Succinate semialdehyde <=> Succinate. Succinate semialdehyde + NAD+ + H2O <=> Succinate + NADH + H+ (R00713, EC 1.2.1.16). Catalysed by succinate-semialdehyde dehydrogenase / glutarate-semialdehyde dehydrogenase: Bcer98_0306. Alternatively: Succinate semialdehyde + NADP+ + H2O <=> Succinate + NADPH + H+ (R00714, EC 1.2.1.16, 1.2.1.79). Catalysed by succinate-semialdehyde dehydrogenase / glutarate-semialdehyde dehydrogenase: Bcer98_0306.

Assimilatory sulfate reduction, sulfate => H2S (module M00176, partly present)
(1) Sulfate <=> Adenylyl sulfate. ATP + Sulfate <=> Diphosphate + Adenylyl sulfate (R00529, EC 2.7.7.4). Catalysed by sulfate adenylyltransferase: Bcer98_1144.
(2) Adenylyl sulfate <=> 3'-Phosphoadenylyl sulfate. ATP + Adenylyl sulfate <=> ADP + 3'-Phosphoadenylyl sulfate (R00509, EC 2.7.1.25). Catalysed by adenylylsulfate kinase: Bcer98_1145.
(3) 3'-Phosphoadenylyl sulfate <=> Sulfite. Thioredoxin + 3'-Phosphoadenylyl sulfate <=> Thioredoxin disulfide + Sulfite + Adenosine 3',5'-bisphosphate (R02021, EC 1.8.4.8). Catalysed by phosphoadenosine phosphosulfate reductase: Bcer98_1143.
(4) Sulfite <=> Hydrogen sulfide. Reaction R00858 or R00859. No gene is listed for this step.

Isoleucine biosynthesis, pyruvate => 2-oxobutanoate (module M00535, partly present)
(1) Pyruvate <=> (R)-2-Methylmalate. Reaction R07399. No gene is listed for this step.
(2) (R)-2-Methylmalate <=> 2-Methylmaleate. (R)-2-Methylmalate <=> 2-Methylmaleate + H2O (R03896, EC 4.2.1.35). Catalysed by 3-isopropylmalate/(R)-2-methylmalate dehydratase large subunit: Bcer98_1125; 3-isopropylmalate/(R)-2-methylmalate dehydratase small subunit: Bcer98_1126.
(3) 2-Methylmaleate <=> D-erythro-3-Methylmalate. 2-Methylmaleate + H2O <=> D-erythro-3-Methylmalate (R03898, EC 4.2.1.35). Catalysed by 3-isopropylmalate/(R)-2-methylmalate dehydratase large subunit: Bcer98_1125; 3-isopropylmalate/(R)-2-methylmalate dehydratase small subunit: Bcer98_1126.
(4) D-erythro-3-Methylmalate <=> 2-Oxobutanoate. 2-Oxobutanoate + CO2 + NADH + H+ <=> D-erythro-3-Methylmalate + NAD+ (R00994, EC 1.1.1.85). Catalysed by 3-isopropylmalate dehydrogenase: Bcer98_1124.

Serine biosynthesis, glycerate-3P => serine (module M00020, partly present)
(1) 3-Phospho-D-glycerate <=> 3-Phosphonooxypyruvate. 3-Phospho-D-glycerate + NAD+ <=> 3-Phosphonooxypyruvate + NADH + H+ (R01513, EC 1.1.1.95). Catalysed by D-3-phosphoglycerate dehydrogenase / 2-oxoglutarate reductase: Bcer98_2085.
(2) 3-Phosphonooxypyruvate <=> O-Phospho-L-serine. O-Phospho-L-serine + 2-Oxoglutarate <=> 3-Phosphonooxypyruvate + L-Glutamate (R04173, EC 2.6.1.52). Catalysed by phosphoserine aminotransferase: Bcer98_2086.
(3) O-Phospho-L-serine <=> L-Serine. Reaction R00582. No gene is listed for this step.

Acylglycerol degradation (module M00098, partly present)
(1) Triacylglycerol <=> 1,2-Diacyl-sn-glycerol. Triacylglycerol + H2O <=> 1,2-Diacyl-sn-glycerol + Fatty acid (R02250, EC 3.1.1.3). Catalysed by triacylglycerol lipase: Bcer98_3499.
(2) 1,2-Diacyl-sn-glycerol <=> 1-Acylglycerol. 1,2-Diacyl-sn-glycerol + H2O <=> 1-Acylglycerol + Fatty acid (R02687, EC 3.1.1.3). Catalysed by triacylglycerol lipase: Bcer98_3499.
(3) 1-Acylglycerol <=> Glycerol. Reaction R01351. No gene is listed for this step.

Glycogen degradation, glycogen => glucose-6P (module M00855, partly present)
(1) Starch <=> D-Glucose 1-phosphate. Starch + Orthophosphate <=> Amylose + D-Glucose 1-phosphate (R02111, EC 2.4.1.1). Catalysed by glycogen phosphorylase: Bcer98_3500; pullulanase: Bcer98_3365.
(2) D-Glucose 1-phosphate <=> D-Glucose 6-phosphate (R08639, EC 5.4.2.2). Catalysed by phosphoglucomutase: Bcer98_3530.

Guanine ribonucleotide degradation, GMP => Urate (module M00959, partly present)
(1) GMP <=> Guanosine. GMP + H2O <=> Guanosine + Orthophosphate (R01227, EC 3.1.3.5). Catalysed by 5'-nucleotidase: Bcer98_1162, Bcer98_2799.
(2) Guanosine <=> Guanine. Guanosine + Orthophosphate <=> Guanine + alpha-D-Ribose 1-phosphate (R02147, EC 2.4.2.1). Catalysed by purine-nucleoside phosphorylase: Bcer98_2785; purine-nucleoside phosphorylase: Bcer98_1187; purine-nucleoside/S-methyl-5'-thioadenosine phosphorylase / adenosine deaminase: Bcer98_2550.
(3) Guanine <=> Xanthine. Reaction R01676. No gene is listed for this step.
(4) Xanthine <=> Urate. Reaction R02103 or R02107. No gene is listed for this step.

CDP-Abe biosynthesis, Glc-1P => CDP-Abe (module M01030, partly present)
(1) D-Glucose 1-phosphate <=> CDP-glucose. CTP + D-Glucose 1-phosphate <=> Diphosphate + CDP-glucose (R00956, EC 2.7.7.33). Catalysed by glucose-1-phosphate cytidylyltransferase: Bcer98_0778.
(2) CDP-glucose <=> CDP-4-dehydro-6-deoxy-D-glucose. CDP-glucose <=> CDP-4-dehydro-6-deoxy-D-glucose + H2O (R02426, EC 4.2.1.45). Catalysed by CDP-glucose 4,6-dehydratase: Bcer98_0777.
(3) CDP-4-dehydro-6-deoxy-D-glucose <=> CDP-4-dehydro-3,6-dideoxy-D-glucose. Reaction R03391 or R03392. No gene is listed for this step.
(4) CDP-4-dehydro-3,6-dideoxy-D-glucose <=> CDP-abequose. Reaction R08711. No gene is listed for this step.

Further reactions
- Catechol <=> 2-Hydroxymuconate semialdehyde. Catechol + Oxygen <=> 2-Hydroxymuconate semialdehyde (R00816, EC 1.13.11.2). Catalysed by catechol 2,3-dioxygenase: Bcer98_3078.
- 2-Hydroxymuconate <=> gamma-Oxalocrotonate (R03966, EC 5.3.2.6). Catalysed by 4-oxalocrotonate tautomerase: Bcer98_3899.
- 4-Methylcatechol <=> 2-Hydroxy-5-methyl-cis,cis-muconic semialdehyde. 4-Methylcatechol + Oxygen <=> 2-Hydroxy-5-methyl-cis,cis-muconic semialdehyde (R05295, EC 1.13.11.2). Catalysed by catechol 2,3-dioxygenase: Bcer98_3078.
- 2-Hydroxy-5-methyl-cis,cis-muconate <=> 2-Oxo-5-methyl-cis-muconate (R05389, EC 5.3.2.6). Catalysed by 4-oxalocrotonate tautomerase: Bcer98_3899.
- 3-Oxo-OPC8-CoA <=> OPC6-CoA. OPC6-CoA + Acetyl-CoA <=> CoA + 3-Oxo-OPC8-CoA (R07891, EC 2.3.1.16). Catalysed by acetyl-CoA acyltransferase: Bcer98_3596.
- 3-Oxo-OPC6-CoA <=> OPC4-CoA. OPC4-CoA + Acetyl-CoA <=> CoA + 3-Oxo-OPC6-CoA (R07895, EC 2.3.1.16). Catalysed by acetyl-CoA acyltransferase: Bcer98_3596.
- 3-Oxo-OPC4-CoA <=> (+)-7-Isojasmonic acid CoA. (+)-7-Isojasmonic acid CoA + Acetyl-CoA <=> CoA + 3-Oxo-OPC4-CoA (R07899, EC 2.3.1.16). Catalysed by acetyl-CoA acyltransferase: Bcer98_3596.
- Pyruvate <=> Oxaloacetate. ATP + Pyruvate + HCO3- <=> ADP + Orthophosphate + Oxaloacetate (R00344, EC 6.4.1.1). Catalysed by pyruvate carboxylase: Bcer98_2649.
- Acetoacetyl-CoA <=> (R)-3-Hydroxybutanoyl-CoA. (R)-3-Hydroxybutanoyl-CoA + NADP+ <=> Acetoacetyl-CoA + NADPH + H+ (R01977, EC 1.1.1.36). Catalysed by acetoacetyl-CoA reductase: Bcer98_1043.
- (R)-3-Hydroxybutanoyl-CoA <=> Crotonoyl-CoA. (R)-3-Hydroxybutanoyl-CoA <=> Crotonoyl-CoA + H2O (R03027, EC 4.2.1.55). Catalysed by 3-hydroxybutyryl-CoA dehydratase: Bcer98_1039.
- 2-Oxoglutarate <=> L-Glutamate. L-Glutamate + NADP+ + H2O <=> 2-Oxoglutarate + Ammonia + NADPH + H+ (R00248, EC 1.4.1.13). Catalysed by glutamate synthase (NADPH) large chain: Bcer98_0452.
- D-Erythrose 4-phosphate + Glycerone phosphate <=> Sedoheptulose 1,7-bisphosphate. Sedoheptulose 1,7-bisphosphate <=> Glycerone phosphate + D-Erythrose 4-phosphate (R01829, EC 4.1.2.13). Catalysed by fructose-bisphosphate aldolase, class II: Bcer98_3856.
- 5-Aminopentanoate <=> 5-Oxopentanoate. 5-Aminopentanoate + 2-Oxoglutarate <=> 5-Oxopentanoate + L-Glutamate (R02274, EC 2.6.1.48). Catalysed by 4-aminobutyrate aminotransferase / (S)-3-amino-2-methylpropionate transaminase / 5-aminovalerate transaminase: Bcer98_0303.
- 5-Oxopentanoate <=> Glutarate. 5-Oxopentanoate + NAD+ + H2O <=> Glutarate + NADH + H+ (R02401, EC 1.2.1.20). Catalysed by succinate-semialdehyde dehydrogenase / glutarate-semialdehyde dehydrogenase: Bcer98_0306.
- L-Lysine <=> D-Lysine (R00460, EC 5.1.1.10). Catalysed by amino-acid racemase: Bcer98_3426.
- Hydroxypyruvate <=> D-Glycerate. D-Glycerate + NAD+ <=> Hydroxypyruvate + NADH + H+ (R01388, EC 1.1.1.81). Catalysed by glyoxylate/hydroxypyruvate/2-ketogluconate reductase: Bcer98_3514.
- D-Glycerate <=> 2-Phospho-D-glycerate. D-Glycerate + ATP <=> 2-Phospho-D-glycerate + ADP (R08572, EC 2.7.1.165). Catalysed by glycerate 2-kinase: Bcer98_0146.
- 2-Phosphoglycolate <=> Glycolate. 2-Phosphoglycolate + H2O <=> Glycolate + Orthophosphate (R01334, EC 3.1.3.18). Catalysed by phosphoglycolate phosphatase: Bcer98_0302.
- Glycolate + Oxygen <=> Glyoxylate + Hydrogen peroxide (R00475, EC 1.1.3.15). Catalysed by glycolate dehydrogenase FAD-linked subunit: Bcer98_1018; glycolate dehydrogenase iron-sulfur subunit: Bcer98_1017.
- Hydroxypyruvate <=> D-Glycerate. D-Glycerate + NADP+ <=> Hydroxypyruvate + NADPH + H+ (R01392, EC 1.1.1.79, 1.1.1.81). Catalysed by glyoxylate/hydroxypyruvate/2-ketogluconate reductase: Bcer98_3514.
- Uridine <=> alpha-D-Ribose 1-phosphate. Uridine + Orthophosphate <=> Uracil + alpha-D-Ribose 1-phosphate (R01876, EC 2.4.2.2). Catalysed by pyrimidine-nucleoside phosphorylase: Bcer98_2784.
- 2-Methoxy-6-all-trans-polyprenyl-1,4-benzoquinol <=> 5-Methoxy-2-methyl-3-(all-trans-polyprenyl)benzene-1,4-diol. S-Adenosyl-L-methionine + 2-Methoxy-6-all-trans-polyprenyl-1,4-benzoquinol <=> S-Adenosyl-L-homocysteine + 5-Methoxy-2-methyl-3-(all-trans-polyprenyl)benzene-1,4-diol (R09737, EC 2.1.1.201). Catalysed by demethylmenaquinone methyltransferase / 2-methoxy-6-polyprenyl-1,4-benzoquinol methylase: Bcer98_1236.
- UDP-glucose <=> UDP-glucuronate. UDP-glucose + H2O + 2 NAD+ <=> UDP-glucuronate + 2 NADH + 2 H+ (R00286, EC 1.1.1.22). Catalysed by UDPglucose 6-dehydrogenase: Bcer98_2076, Bcer98_2155.
- Cob(II)yrinate a,c diamide <=> Adenosyl cobyrinate a,c diamide. 2 ATP + 2 Cob(II)yrinate a,c diamide + [Reduced NADPH---hemoprotein reductase] <=> 2 Triphosphate + 2 Adenosyl cobyrinate a,c diamide + [Oxidized NADPH---hemoprotein reductase] (R12184, EC 2.5.1.17). Catalysed by cob(I)alamin adenosyltransferase: Bcer98_1202.
- (3S)-3-Hydroxyadipyl-CoA <=> 3-Oxoadipyl-CoA. (3S)-3-Hydroxyadipyl-CoA + NAD+ <=> 3-Oxoadipyl-CoA + NADH + H+ (R06941, EC 1.1.1.157). Catalysed by 3-hydroxybutyryl-CoA dehydrogenase: Bcer98_3864.
- 3-Oxoadipyl-CoA <=> Succinyl-CoA. Succinyl-CoA + Acetyl-CoA <=> CoA + 3-Oxoadipyl-CoA (R00829, EC 2.3.1.16). Catalysed by acetyl-CoA acyltransferase: Bcer98_3596.
- Oxaloacetate <=> L-Aspartate. L-Aspartate + 2-Oxoglutarate <=> Oxaloacetate + L-Glutamate (R00355, EC 2.6.1.1). Catalysed by aspartate aminotransferase: Bcer98_1268.
- N-Acetyl-L-citrulline <=> L-Citrulline. N-Acetyl-L-citrulline + H2O <=> Acetate + L-Citrulline (R09107, EC 3.5.1.16). Catalysed by acetylornithine deacetylase: Bcer98_1685.
- Anthraniloyl-CoA <=> 2-Methylquinolin-4-ol. Anthraniloyl-CoA + 2 Malonyl-CoA <=> 2-Methylquinolin-4-ol + 3 CO2 + 3 CoA (R12049, EC 2.3.1.-). Catalysed by acyl carrier protein: Bcer98_1824, Bcer98_2502.
- 2,3,4,5-Tetrahydrodipicolinate <=> LL-2,6-Diaminoheptanedioate. LL-2,6-Diaminoheptanedioate + 2-Oxoglutarate <=> 2,3,4,5-Tetrahydrodipicolinate + L-Glutamate + H2O (R07613, EC 2.6.1.83). Catalysed by LL-diaminopimelate aminotransferase: Bcer98_1987.
- Acetate <=> Acetyl-CoA. ATP + Acetate + CoA <=> AMP + Diphosphate + Acetyl-CoA (R00235, EC 6.2.1.1). Catalysed by acetyl-CoA synthetase: Bcer98_1808, Bcer98_3317, Bcer98_3335.
- 5,10-Methylenetetrahydrofolate <=> 5-Methyltetrahydrofolate. 5-Methyltetrahydrofolate + NAD+ <=> 5,10-Methylenetetrahydrofolate + NADH + H+ (R07168, EC 1.5.1.54). Catalysed by methionine synthase / methylenetetrahydrofolate reductase (NADH): Bcer98_2984.
- 2-Oxo-3-hydroxy-4-phosphobutanoate <=> O-Phospho-4-hydroxy-L-threonine. O-Phospho-4-hydroxy-L-threonine + 2-Oxoglutarate <=> 2-Oxo-3-hydroxy-4-phosphobutanoate + L-Glutamate (R05085, EC 2.6.1.52). Catalysed by phosphoserine aminotransferase: Bcer98_2086.
- L-4-Hydroxyphenylglycine + L-Arginine + L-Serine <=> Nocardicin G. 5 ATP + 3 L-4-Hydroxyphenylglycine + L-Arginine + L-Serine + H2O <=> 5 AMP + 5 Diphosphate + Nocardicin G + L-4-Hydroxyphenylglycyl-L-arginine (R10880). Catalysed by MbtH protein: Bcer98_1759.
- D-Glyceraldehyde 3-phosphate <=> 3-Phospho-D-glycerate. D-Glyceraldehyde 3-phosphate + NADP+ + H2O <=> 3-Phospho-D-glycerate + NADPH + H+ (R01058, EC 1.2.1.9). Catalysed by glyceraldehyde-3-phosphate dehydrogenase (NADP+): Bcer98_0684.
- Thiamin monophosphate <=> Thiamine. Thiamin monophosphate + H2O <=> Thiamine + Orthophosphate (R02135, EC 3.1.3.1, 3.1.3.100). Catalysed by alkaline phosphatase: Bcer98_3069; ribosome biogenesis GTPase / thiamine phosphate phosphatase: Bcer98_2513.
- Thiamine <=> Thiamin diphosphate. ATP + Thiamine <=> AMP + Thiamin diphosphate (R00619, EC 2.7.6.2). Catalysed by thiamine pyrophosphokinase: Bcer98_2511.
- 2-trans,6-trans-Farnesal <=> Farnesoic acid. 2-trans,6-trans-Farnesal + NAD+ + H2O <=> Farnesoic acid + NADH + H+ (R08146, EC 1.2.1.3). Catalysed by aldehyde dehydrogenase (NAD+): Bcer98_1006, Bcer98_2229.
- L-Threonine <=> 2-Oxobutanoate. L-Threonine <=> 2-Oxobutanoate + Ammonia (R00996, EC 4.3.1.19). Catalysed by threonine dehydratase: Bcer98_1447.
